Biosynthesis of secondary metabolites - Acetoanaerobium sticklandii (part 1 of 2)
KEGG pathway cst01110
Organism: Acetoanaerobium sticklandii (Prokaryotes > Bacteria > Clostridia > Acetoanaerobium)
Derived from the reference map by orthology, which does not show that the pathway is active here.
Class: Pathway map

Histidine biosynthesis, PRPP => histidine (module M00026, complete in this genome)
1. 5-Phospho-alpha-D-ribose 1-diphosphate <=> 1-(5-Phospho-D-ribosyl)-ATP. 1-(5-Phospho-D-ribosyl)-ATP + Diphosphate <=> ATP + 5-Phospho-alpha-D-ribose 1-diphosphate (R01071, EC 2.4.2.17). Catalysed by ATP phosphoribosyltransferase: hisG (CLOST_0520).
2. 1-(5-Phospho-D-ribosyl)-ATP <=> Phosphoribosyl-AMP. 1-(5-Phospho-D-ribosyl)-ATP + H2O <=> Phosphoribosyl-AMP + Diphosphate (R04035, EC 3.6.1.31). Catalysed by phosphoribosyl-ATP pyrophosphohydrolase: hisE (CLOST_0528).
3. Phosphoribosyl-AMP <=> 5-(5-Phospho-D-ribosylaminoformimino)-1-(5-phosphoribosyl)-imidazole-4-carboxamide. Phosphoribosyl-AMP + H2O <=> 5-(5-Phospho-D-ribosylaminoformimino)-1-(5-phosphoribosyl)-imidazole-4-carboxamide (R04037, EC 3.5.4.19). Catalysed by phosphoribosyl-AMP cyclohydrolase: hisI (CLOST_0527).
4. 5-(5-Phospho-D-ribosylaminoformimino)-1-(5-phosphoribosyl)-imidazole-4-carboxamide <=> N-(5'-Phospho-D-1'-ribulosylformimino)-5-amino-1-(5''-phospho-D-ribosyl)-4-imidazolecarboxamide (R04640, EC 5.3.1.16). Catalysed by phosphoribosylformimino-5-aminoimidazole carboxamide ribotide isomerase: hisA (CLOST_0525).
5. N-(5'-Phospho-D-1'-ribulosylformimino)-5-amino-1-(5''-phospho-D-ribosyl)-4-imidazolecarboxamide <=> D-erythro-1-(Imidazol-4-yl)glycerol 3-phosphate. N-(5'-Phospho-D-1'-ribulosylformimino)-5-amino-1-(5''-phospho-D-ribosyl)-4-imidazolecarboxamide + L-Glutamine <=> D-erythro-1-(Imidazol-4-yl)glycerol 3-phosphate + 1-(5'-Phosphoribosyl)-5-amino-4-imidazolecarboxamide + L-Glutamate (R04558, EC 4.3.2.10). Catalysed by imidazole glycerol-phosphate synthase subunit HisF: hisF (CLOST_0526); imidazole glycerol-phosphate synthase subunit HisH: hisH (CLOST_0524).
6. D-erythro-1-(Imidazol-4-yl)glycerol 3-phosphate <=> 3-(Imidazol-4-yl)-2-oxopropyl phosphate. D-erythro-1-(Imidazol-4-yl)glycerol 3-phosphate <=> 3-(Imidazol-4-yl)-2-oxopropyl phosphate + H2O (R03457, EC 4.2.1.19). Catalysed by imidazoleglycerol-phosphate dehydratase: hisB (CLOST_0523).
7. 3-(Imidazol-4-yl)-2-oxopropyl phosphate <=> L-Histidinol phosphate. L-Histidinol phosphate + 2-Oxoglutarate <=> 3-(Imidazol-4-yl)-2-oxopropyl phosphate + L-Glutamate (R03243, EC 2.6.1.9). Catalysed by histidinol-phosphate aminotransferase: CLOST_0522.
8. L-Histidinol phosphate <=> L-Histidinol. L-Histidinol phosphate + H2O <=> L-Histidinol + Orthophosphate (R03013, EC 3.1.3.15). Catalysed by histidinol-phosphatase (PHP family): CLOST_2370.
9. L-Histidinol <=> L-Histidinal. L-Histidinol + NAD+ <=> L-Histidinal + NADH + H+ (R03012, EC 1.1.1.23). Catalysed by histidinol dehydrogenase: hisD (CLOST_0521).
10. L-Histidinal <=> L-Histidine. L-Histidinal + H2O + NAD+ <=> L-Histidine + NADH + H+ (R01163, EC 1.1.1.23). Catalysed by histidinol dehydrogenase: hisD.

Tryptophan biosynthesis, chorismate => tryptophan (module M00023, complete in this genome)
1. Chorismate <=> Anthranilate. Chorismate + Ammonia <=> Anthranilate + Pyruvate + H2O (R00985, EC 4.1.3.27). Catalysed by anthranilate synthase component I: trpE (CLOST_1995); anthranilate synthase component II: pabA (CLOST_1994). Alternatively: Chorismate + L-Glutamine <=> Anthranilate + Pyruvate + L-Glutamate (R00986, EC 4.1.3.27). Catalysed by anthranilate synthase component I: trpE; anthranilate synthase component II: pabA.
2. Anthranilate <=> N-(5-Phospho-D-ribosyl)anthranilate. N-(5-Phospho-D-ribosyl)anthranilate + Diphosphate <=> Anthranilate + 5-Phospho-alpha-D-ribose 1-diphosphate (R01073, EC 2.4.2.18). Catalysed by anthranilate phosphoribosyltransferase: trpD (CLOST_1993).
3. N-(5-Phospho-D-ribosyl)anthranilate <=> 1-(2-Carboxyphenylamino)-1-deoxy-D-ribulose 5-phosphate (R03509, EC 5.3.1.24). Catalysed by phosphoribosylanthranilate isomerase: trpF (CLOST_1991).
4. 1-(2-Carboxyphenylamino)-1-deoxy-D-ribulose 5-phosphate <=> Indoleglycerol phosphate. 1-(2-Carboxyphenylamino)-1-deoxy-D-ribulose 5-phosphate <=> Indoleglycerol phosphate + CO2 + H2O (R03508, EC 4.1.1.48). Catalysed by indole-3-glycerol phosphate synthase: trpC (CLOST_1992).
5. Indoleglycerol phosphate <=> L-Tryptophan. L-Serine + Indoleglycerol phosphate <=> L-Tryptophan + D-Glyceraldehyde 3-phosphate + H2O (R02722, EC 4.2.1.20). Catalysed by tryptophan synthase alpha chain: trpA (CLOST_1988); tryptophan synthase beta chain: trpB (CLOST_1979), trpB (CLOST_1989).

Threonine biosynthesis, aspartate => homoserine => threonine (module M00018, complete in this genome)
1. L-Aspartate <=> 4-Phospho-L-aspartate. ATP + L-Aspartate <=> ADP + 4-Phospho-L-aspartate (R00480, EC 2.7.2.4). Catalysed by aspartate kinase: CLOST_1413.
2. 4-Phospho-L-aspartate <=> L-Aspartate 4-semialdehyde. L-Aspartate 4-semialdehyde + Orthophosphate + NADP+ <=> 4-Phospho-L-aspartate + NADPH + H+ (R02291, EC 1.2.1.11). Catalysed by aspartate-semialdehyde dehydrogenase: asd (CLOST_0016).
3. L-Aspartate 4-semialdehyde <=> L-Homoserine. L-Homoserine + NAD+ <=> L-Aspartate 4-semialdehyde + NADH + H+ (R01773, EC 1.1.1.3). Catalysed by homoserine dehydrogenase: CLOST_0901. Alternatively: L-Homoserine + NADP+ <=> L-Aspartate 4-semialdehyde + NADPH + H+ (R01775, EC 1.1.1.3). Catalysed by homoserine dehydrogenase: CLOST_0901.
4. L-Homoserine <=> O-Phospho-L-homoserine. ATP + L-Homoserine <=> ADP + O-Phospho-L-homoserine (R01771, EC 2.7.1.39). Catalysed by homoserine kinase: thrB (CLOST_2395).
5. O-Phospho-L-homoserine <=> L-Threonine. O-Phospho-L-homoserine + H2O <=> L-Threonine + Orthophosphate (R01466, EC 4.2.3.1). Catalysed by threonine synthase: CLOST_0792, thrC (CLOST_2394).

Leucine biosynthesis, 2-oxoisovalerate => 2-oxoisocaproate (module M00432, complete in this genome)
1. 3-Methyl-2-oxobutanoic acid + Acetyl-CoA <=> alpha-Isopropylmalate. alpha-Isopropylmalate + CoA <=> Acetyl-CoA + 3-Methyl-2-oxobutanoic acid + H2O (R01213, EC 2.3.3.13). Catalysed by 2-isopropylmalate synthase: leuA (CLOST_0414).
2. alpha-Isopropylmalate <=> (2R,3S)-3-Isopropylmalate. alpha-Isopropylmalate <=> 2-Isopropylmaleate + H2O (R03968, EC 4.2.1.33). Catalysed by 3-isopropylmalate/(R)-2-methylmalate dehydratase large subunit: leuC (CLOST_0415); 3-isopropylmalate/(R)-2-methylmalate dehydratase small subunit: leuD (CLOST_0416). Then: (2R,3S)-3-Isopropylmalate <=> 2-Isopropylmaleate + H2O (R04001, EC 4.2.1.33). Catalysed by 3-isopropylmalate/(R)-2-methylmalate dehydratase large subunit: leuC; 3-isopropylmalate/(R)-2-methylmalate dehydratase small subunit: leuD.
3. (2R,3S)-3-Isopropylmalate => 4-Methyl-2-oxopentanoate. (2R,3S)-3-Isopropylmalate + NAD+ <=> (2S)-2-Isopropyl-3-oxosuccinate + NADH + H+ (R04426, EC 1.1.1.85). Catalysed by 3-isopropylmalate dehydrogenase: leuB (CLOST_0417). Then: 4-Methyl-2-oxopentanoate + CO2 <=> (2S)-2-Isopropyl-3-oxosuccinate (R01652). Non-enzymatic.

Cysteine biosynthesis, serine => cysteine (module M00021, complete in this genome)
1. L-Serine <=> O-Acetyl-L-serine. L-Serine + Acetyl-CoA <=> O-Acetyl-L-serine + CoA (R00586, EC 2.3.1.30). Catalysed by serine O-acetyltransferase: CLOST_2242.
2. O-Acetyl-L-serine + Hydrogen sulfide <=> L-Cysteine. O-Acetyl-L-serine + Hydrogen sulfide <=> L-Cysteine + Acetate (R00897, EC 2.5.1.47). Catalysed by cysteine synthase: cysK (CLOST_2243).

Valine/isoleucine biosynthesis, pyruvate => valine / 2-oxobutanoate => isoleucine (module M00019, partly present)
1. Pyruvate <=> (S)-2-Acetolactate. (S)-2-Acetolactate + CO2 <=> 2 Pyruvate (R00226, EC 2.2.1.6). Catalysed by acetolactate synthase I/II/III large subunit: ilvB (CLOST_1423).
2. (S)-2-Acetolactate <=> 3-Hydroxy-3-methyl-2-oxobutanoic acid (R05071, EC 1.1.1.86). Catalysed by ketol-acid reductoisomerase: ilvC (CLOST_1421).
3. 3-Hydroxy-3-methyl-2-oxobutanoic acid <=> (R)-2,3-Dihydroxy-3-methylbutanoate. (R)-2,3-Dihydroxy-3-methylbutanoate + NADP+ <=> 3-Hydroxy-3-methyl-2-oxobutanoic acid + NADPH + H+ (R04440, EC 1.1.1.86). Catalysed by ketol-acid reductoisomerase: ilvC.
- Alternative to steps 2-3: (S)-2-Acetolactate => (R)-2,3-Dihydroxy-3-methylbutanoate. (R)-2,3-Dihydroxy-3-methylbutanoate + NADP+ <=> (S)-2-Acetolactate + NADPH + H+ (R04439, EC 1.1.1.86). Catalysed by ketol-acid reductoisomerase: ilvC.
4. (R)-2,3-Dihydroxy-3-methylbutanoate <=> 3-Methyl-2-oxobutanoic acid. (R)-2,3-Dihydroxy-3-methylbutanoate <=> 3-Methyl-2-oxobutanoic acid + H2O (R04441, EC 4.2.1.9). Catalysed by dihydroxy-acid dehydratase: ilvD (CLOST_1422).
5. 3-Methyl-2-oxobutanoic acid <=> L-Valine. L-Valine + 2-Oxoglutarate <=> 3-Methyl-2-oxobutanoic acid + L-Glutamate (R01214, EC 2.6.1.42). Catalysed by branched-chain amino acid aminotransferase: ilvE (CLOST_0171).
6. New starting compound: 2-Oxobutanoate <=> (S)-2-Aceto-2-hydroxybutanoate. Pyruvate + 2-Oxobutanoate <=> (S)-2-Aceto-2-hydroxybutanoate + CO2 (R08648, EC 2.2.1.6). Catalysed by acetolactate synthase I/II/III large subunit: ilvB.
7. (S)-2-Aceto-2-hydroxybutanoate <=> (R)-3-Hydroxy-3-methyl-2-oxopentanoate (R05069, EC 1.1.1.86). Catalysed by ketol-acid reductoisomerase: ilvC.
8. (R)-3-Hydroxy-3-methyl-2-oxopentanoate <=> (R)-2,3-Dihydroxy-3-methylpentanoate. (R)-2,3-Dihydroxy-3-methylpentanoate + NADP+ <=> (R)-3-Hydroxy-3-methyl-2-oxopentanoate + NADPH + H+ (R05068, EC 1.1.1.86). Catalysed by ketol-acid reductoisomerase: ilvC.
9. (R)-2,3-Dihydroxy-3-methylpentanoate <=> (S)-3-Methyl-2-oxopentanoic acid. (R)-2,3-Dihydroxy-3-methylpentanoate <=> (S)-3-Methyl-2-oxopentanoic acid + H2O (R05070, EC 4.2.1.9). Catalysed by dihydroxy-acid dehydratase: ilvD.
10. (S)-3-Methyl-2-oxopentanoic acid <=> L-Isoleucine. L-Isoleucine + 2-Oxoglutarate <=> (S)-3-Methyl-2-oxopentanoic acid + L-Glutamate (R02199, EC 2.6.1.42). Catalysed by branched-chain amino acid aminotransferase: ilvE.

Riboflavin biosynthesis, plants and bacteria, GTP => riboflavin/FMN/FAD (module M00125, partly present)
1. GTP <=> 2,5-Diamino-6-(5-phospho-D-ribosylamino)pyrimidin-4(3H)-one. GTP + 4 H2O <=> Formate + 2,5-Diamino-6-(5-phospho-D-ribosylamino)pyrimidin-4(3H)-one + 2 Orthophosphate (R00425, EC 3.5.4.25). Catalysed by 3,4-dihydroxy 2-butanone 4-phosphate synthase / GTP cyclohydrolase II: CLOST_0412.
2. 2,5-Diamino-6-(5-phospho-D-ribosylamino)pyrimidin-4(3H)-one <=> 5-Amino-6-(5'-phosphoribosylamino)uracil. 2,5-Diamino-6-(5-phospho-D-ribosylamino)pyrimidin-4(3H)-one + H2O <=> 5-Amino-6-(5'-phosphoribosylamino)uracil + Ammonia (R03459, EC 3.5.4.26). Catalysed by diaminohydroxyphosphoribosylaminopyrimidine deaminase / 5-amino-6-(5-phosphoribosylamino)uracil reductase: ribD (CLOST_0410).
3. 5-Amino-6-(5'-phosphoribosylamino)uracil <=> 5-Amino-6-(5'-phospho-D-ribitylamino)uracil. 5-Amino-6-(5'-phospho-D-ribitylamino)uracil + NADP+ <=> 5-Amino-6-(5'-phosphoribosylamino)uracil + NADPH + H+ (R03458, EC 1.1.1.193). Catalysed by diaminohydroxyphosphoribosylaminopyrimidine deaminase / 5-amino-6-(5-phosphoribosylamino)uracil reductase: ribD.
4. 5-Amino-6-(5'-phospho-D-ribitylamino)uracil <=> 5-Amino-6-(1-D-ribitylamino)uracil. Reaction R07280. No gene is listed for this step.
5. New starting compound: D-Ribulose 5-phosphate <=> L-3,4-Dihydroxybutan-2-one 4-phosphate. D-Ribulose 5-phosphate <=> L-3,4-Dihydroxybutan-2-one 4-phosphate + Formate (R07281, EC 4.1.99.12). Catalysed by 3,4-dihydroxy 2-butanone 4-phosphate synthase / GTP cyclohydrolase II: CLOST_0412.
6. 5-Amino-6-(1-D-ribitylamino)uracil + L-3,4-Dihydroxybutan-2-one 4-phosphate <=> 6,7-Dimethyl-8-(D-ribityl)lumazine. 5-Amino-6-(1-D-ribitylamino)uracil + L-3,4-Dihydroxybutan-2-one 4-phosphate <=> 6,7-Dimethyl-8-(D-ribityl)lumazine + 2 H2O + Orthophosphate (R04457, EC 2.5.1.78). Catalysed by 6,7-dimethyl-8-ribityllumazine synthase: ribE (CLOST_0413).
7. 6,7-Dimethyl-8-(D-ribityl)lumazine <=> Riboflavin. 2 6,7-Dimethyl-8-(D-ribityl)lumazine <=> Riboflavin + 5-Amino-6-(1-D-ribitylamino)uracil (R00066, EC 2.5.1.9). Catalysed by riboflavin synthase: ribE (CLOST_0411).
8. Riboflavin <=> FMN. ATP + Riboflavin <=> ADP + FMN (R00549, EC 2.7.1.26). Catalysed by riboflavin kinase / FMN adenylyltransferase: CLOST_1686.
9. FMN <=> FAD. ATP + FMN <=> Diphosphate + FAD (R00161, EC 2.7.7.2). Catalysed by riboflavin kinase / FMN adenylyltransferase: CLOST_1686.

C5 isoprenoid biosynthesis, non-mevalonate pathway (module M00096, partly present)
1. D-Glyceraldehyde 3-phosphate + Pyruvate <=> 1-Deoxy-D-xylulose 5-phosphate. Pyruvate + D-Glyceraldehyde 3-phosphate <=> 1-Deoxy-D-xylulose 5-phosphate + CO2 (R05636, EC 2.2.1.7). Catalysed by 1-deoxy-D-xylulose-5-phosphate synthase: dxs (CLOST_1343).
2. 1-Deoxy-D-xylulose 5-phosphate <=> 2-C-Methyl-D-erythritol 4-phosphate. 2-C-Methyl-D-erythritol 4-phosphate + NADP+ <=> 1-Deoxy-D-xylulose 5-phosphate + NADPH + H+ (R05688, EC 1.1.1.267). Catalysed by 1-deoxy-D-xylulose-5-phosphate reductoisomerase: dxr (CLOST_1698).
3. 2-C-Methyl-D-erythritol 4-phosphate <=> 4-(Cytidine 5'-diphospho)-2-C-methyl-D-erythritol. 2-C-Methyl-D-erythritol 4-phosphate + CTP <=> 4-(Cytidine 5'-diphospho)-2-C-methyl-D-erythritol + Diphosphate (R05633, EC 2.7.7.60). Catalysed by 2-C-methyl-D-erythritol 4-phosphate cytidylyltransferase: ispD (CLOST_2247).
4. 4-(Cytidine 5'-diphospho)-2-C-methyl-D-erythritol <=> 2-Phospho-4-(cytidine 5'-diphospho)-2-C-methyl-D-erythritol. 4-(Cytidine 5'-diphospho)-2-C-methyl-D-erythritol + ATP <=> 2-Phospho-4-(cytidine 5'-diphospho)-2-C-methyl-D-erythritol + ADP (R05634, EC 2.7.1.148). Catalysed by 4-diphosphocytidyl-2-C-methyl-D-erythritol kinase: ispE (CLOST_0931).
5. 2-Phospho-4-(cytidine 5'-diphospho)-2-C-methyl-D-erythritol <=> 2-C-Methyl-D-erythritol 2,4-cyclodiphosphate. 2-Phospho-4-(cytidine 5'-diphospho)-2-C-methyl-D-erythritol <=> 2-C-Methyl-D-erythritol 2,4-cyclodiphosphate + CMP (R05637, EC 4.6.1.12). Catalysed by 2-C-methyl-D-erythritol 2,4-cyclodiphosphate synthase: ispF (CLOST_2246).
6. 2-C-Methyl-D-erythritol 2,4-cyclodiphosphate <=> 1-Hydroxy-2-methyl-2-butenyl 4-diphosphate. 2-C-Methyl-D-erythritol 2,4-cyclodiphosphate + 2 Reduced ferredoxin <=> 1-Hydroxy-2-methyl-2-butenyl 4-diphosphate + H2O + 2 Oxidized ferredoxin (R08689, EC 1.17.7.1). Catalysed by (E)-4-hydroxy-3-methylbut-2-enyl-diphosphate synthase: ispG (CLOST_1696). Alternatively: 1-Hydroxy-2-methyl-2-butenyl 4-diphosphate + H2O + Oxidized flavodoxin <=> 2-C-Methyl-D-erythritol 2,4-cyclodiphosphate + Reduced flavodoxin (R10859, EC 1.17.7.3). Catalysed by (E)-4-hydroxy-3-methylbut-2-enyl-diphosphate synthase: ispG.
7. 1-Hydroxy-2-methyl-2-butenyl 4-diphosphate <=> Isopentenyl diphosphate. 1-Hydroxy-2-methyl-2-butenyl 4-diphosphate + 2 Reduced ferredoxin + 2 H+ <=> Isopentenyl diphosphate + 2 Oxidized ferredoxin + H2O (R05884, EC 1.17.7.4). Catalysed by 4-hydroxy-3-methylbut-2-en-1-yl diphosphate reductase: ispH (CLOST_1466).
8. Isopentenyl diphosphate <=> Dimethylallyl diphosphate. Reaction R01123. No gene is listed for this step.

Lysine biosynthesis, DAP aminotransferase pathway, aspartate => lysine (module M00527, partly present)
1. L-Aspartate <=> 4-Phospho-L-aspartate. Reaction R00480 (CLOST_1413), as in step 1 of module M00018.
2. 4-Phospho-L-aspartate <=> L-Aspartate 4-semialdehyde. Reaction R02291 (asd), as in step 2 of module M00018.
3. L-Aspartate 4-semialdehyde <=> (2S,4S)-4-Hydroxy-2,3,4,5-tetrahydrodipicolinate. L-Aspartate 4-semialdehyde + Pyruvate <=> (2S,4S)-4-Hydroxy-2,3,4,5-tetrahydrodipicolinate + H2O (R10147, EC 4.3.3.7). Catalysed by 4-hydroxy-tetrahydrodipicolinate synthase: dapA (CLOST_1830).
4. (2S,4S)-4-Hydroxy-2,3,4,5-tetrahydrodipicolinate <=> 2,3,4,5-Tetrahydrodipicolinate. 2,3,4,5-Tetrahydrodipicolinate + NAD+ + H2O <=> (2S,4S)-4-Hydroxy-2,3,4,5-tetrahydrodipicolinate + NADH + H+ (R04198, EC 1.17.1.8). Catalysed by 4-hydroxy-tetrahydrodipicolinate reductase: dapB (CLOST_1829). Alternatively: 2,3,4,5-Tetrahydrodipicolinate + NADP+ + H2O <=> (2S,4S)-4-Hydroxy-2,3,4,5-tetrahydrodipicolinate + NADPH + H+ (R04199, EC 1.17.1.8). Catalysed by 4-hydroxy-tetrahydrodipicolinate reductase: dapB.
5. 2,3,4,5-Tetrahydrodipicolinate <=> LL-2,6-Diaminoheptanedioate. Reaction R07613. No gene is listed for this step.
6. LL-2,6-Diaminoheptanedioate <=> meso-2,6-Diaminoheptanedioate (R02735, EC 5.1.1.7). Catalysed by diaminopimelate epimerase: dapF (CLOST_1863).
7. meso-2,6-Diaminoheptanedioate <=> L-Lysine. meso-2,6-Diaminoheptanedioate <=> L-Lysine + CO2 (R00451, EC 4.1.1.20). Catalysed by diaminopimelate decarboxylase: lysA (CLOST_0434).

Siroheme biosynthesis, glutamyl-tRNA => siroheme (module M00846, partly present)
1. L-Glutamyl-tRNA(Glu) <=> (S)-4-Amino-5-oxopentanoate. L-Glutamyl-tRNA(Glu) + NADPH + H+ <=> (S)-4-Amino-5-oxopentanoate + tRNA(Glu) + NADP+ (R04109, EC 1.2.1.70). Catalysed by glutamyl-tRNA reductase: hemA (CLOST_0996).
2. (S)-4-Amino-5-oxopentanoate <=> 5-Aminolevulinate. 5-Aminolevulinate <=> (S)-4-Amino-5-oxopentanoate (R02272, EC 5.4.3.8). Catalysed by glutamate-1-semialdehyde 2,1-aminomutase: hemL (CLOST_1001).
3. 5-Aminolevulinate <=> Porphobilinogen. 2 5-Aminolevulinate <=> Porphobilinogen + 2 H2O (R00036, EC 4.2.1.24). Catalysed by porphobilinogen synthase: hemB (CLOST_1000).
4. Porphobilinogen <=> Hydroxymethylbilane. 4 Porphobilinogen + H2O <=> Hydroxymethylbilane + 4 Ammonia (R00084, EC 2.5.1.61). Catalysed by hydroxymethylbilane synthase: hemC (CLOST_0998).
5. Hydroxymethylbilane <=> Uroporphyrinogen III. Hydroxymethylbilane <=> Uroporphyrinogen III + H2O (R03165, EC 4.2.1.75). Catalysed by uroporphyrinogen III methyltransferase / synthase: CLOST_0999.
6. Uroporphyrinogen III <=> Precorrin 2. 2 S-Adenosyl-L-methionine + Uroporphyrinogen III <=> 2 S-Adenosyl-L-homocysteine + Precorrin 2 (R03194, EC 2.1.1.107). Catalysed by uroporphyrinogen III methyltransferase / synthase: CLOST_0999.
7. Precorrin 2 <=> Sirohydrochlorin. Precorrin 2 + NAD+ <=> Sirohydrochlorin + NADH + H+ (R03947, EC 1.3.1.76). Catalysed by precorrin-2 dehydrogenase: CLOST_0997.
8. Sirohydrochlorin <=> Siroheme. Reaction R02864. No gene is listed for this step.

Shikimate pathway, phosphoenolpyruvate + erythrose-4P => chorismate (module M00022, partly present)
1. Phosphoenolpyruvate + D-Erythrose 4-phosphate <=> 2-Dehydro-3-deoxy-D-arabino-heptonate 7-phosphate. Phosphoenolpyruvate + D-Erythrose 4-phosphate + H2O <=> 2-Dehydro-3-deoxy-D-arabino-heptonate 7-phosphate + Orthophosphate (R01826, EC 2.5.1.54). Catalysed by 3-deoxy-7-phosphoheptulonate synthase: CLOST_0649, CLOST_1757, CLOST_1990.
2. 2-Dehydro-3-deoxy-D-arabino-heptonate 7-phosphate <=> 3-Dehydroquinate. 2-Dehydro-3-deoxy-D-arabino-heptonate 7-phosphate <=> 3-Dehydroquinate + Orthophosphate (R03083, EC 4.2.3.4). Catalysed by 3-dehydroquinate synthase: aroB (CLOST_2379).
3. 3-Dehydroquinate <=> 3-Dehydroshikimate. 3-Dehydroquinate <=> 3-Dehydroshikimate + H2O (R03084, EC 4.2.1.10). Catalysed by 3-dehydroquinate dehydratase I: CLOST_1595.
4. 3-Dehydroshikimate <=> Shikimate. Reaction R02413. No gene is listed for this step.
5. Shikimate <=> Shikimate 3-phosphate. ATP + Shikimate <=> ADP + Shikimate 3-phosphate (R02412, EC 2.7.1.71). Catalysed by shikimate kinase: CLOST_1594.
6. Shikimate 3-phosphate <=> 5-O-(1-Carboxyvinyl)-3-phosphoshikimate. Phosphoenolpyruvate + Shikimate 3-phosphate <=> Orthophosphate + 5-O-(1-Carboxyvinyl)-3-phosphoshikimate (R03460, EC 2.5.1.19). Catalysed by 3-phosphoshikimate 1-carboxyvinyltransferase: aroA (CLOST_0651), aroA (CLOST_2378).
7. 5-O-(1-Carboxyvinyl)-3-phosphoshikimate <=> Chorismate. 5-O-(1-Carboxyvinyl)-3-phosphoshikimate <=> Chorismate + Orthophosphate (R01714, EC 4.2.3.5). Catalysed by chorismate synthase: aroC (CLOST_2377).

Ornithine-ammonia cycle (module M00978, partly present)
1. Ammonia <=> L-Glutamine. ATP + L-Glutamate + Ammonia <=> ADP + Orthophosphate + L-Glutamine (R00253, EC 6.3.1.2). Catalysed by glutamine synthetase: CLOST_1234.
2. L-Glutamine <=> Carbamoyl phosphate. 2 ATP + L-Glutamine + HCO3- + H2O <=> 2 ADP + Orthophosphate + L-Glutamate + Carbamoyl phosphate (R00575, EC 6.3.5.5). Catalysed by carbamoyl-phosphate synthase large subunit: carB (CLOST_2429); carbamoyl-phosphate synthase small subunit: carA (CLOST_2428).
3. Carbamoyl phosphate <=> L-Citrulline. Carbamoyl phosphate + L-Ornithine <=> Orthophosphate + L-Citrulline (R01398, EC 2.1.3.3). Catalysed by ornithine carbamoyltransferase: arcB (CLOST_0927).
4. L-Citrulline <=> N-(L-Arginino)succinate. ATP + L-Citrulline + L-Aspartate <=> AMP + Diphosphate + N-(L-Arginino)succinate (R01954, EC 6.3.4.5). Catalysed by argininosuccinate synthase: argG (CLOST_0141).
5. N-(L-Arginino)succinate <=> L-Arginine. N-(L-Arginino)succinate <=> Fumarate + L-Arginine (R01086, EC 4.3.2.1). Catalysed by argininosuccinate lyase: argH (CLOST_0140).
6. L-Arginine <=> CO2 + Ammonia. Reaction R13308. No gene is listed for this step.

Phenylalanine biosynthesis, chorismate => phenylpyruvate => phenylalanine (module M00024, partly present)
1. Chorismate <=> Prephenate (R01715, EC 5.4.99.5). Catalysed by chorismate mutase: pheB (CLOST_1765); chorismate mutase / prephenate dehydratase: pheA (CLOST_0652).
2. Prephenate <=> Phenylpyruvate. Prephenate <=> Phenylpyruvate + H2O + CO2 (R01373, EC 4.2.1.51). Catalysed by chorismate mutase / prephenate dehydratase: pheA.
3. Phenylpyruvate <=> L-Phenylalanine. L-Phenylalanine + 2-Oxoglutarate <=> Phenylpyruvate + L-Glutamate (R00694, EC 2.6.1.1, 2.6.1.9). Catalysed by aspartate aminotransferase: CLOST_0954, CLOST_1222, CLOST_1239; histidinol-phosphate aminotransferase: CLOST_0522; aspartate aminotransferase: yhdR (CLOST_0430).

C10-C20 isoprenoid biosynthesis, bacteria (module M00364, partly present)
1. Dimethylallyl diphosphate + Isopentenyl diphosphate <=> Geranyl diphosphate. Dimethylallyl diphosphate + Isopentenyl diphosphate <=> Diphosphate + Geranyl diphosphate (R01658, EC 2.5.1.1). Catalysed by geranylgeranyl diphosphate synthase, type II: ispA (CLOST_1345).
2. Geranyl diphosphate + Isopentenyl diphosphate <=> trans,trans-Farnesyl diphosphate. Geranyl diphosphate + Isopentenyl diphosphate <=> Diphosphate + trans,trans-Farnesyl diphosphate (R02003, EC 2.5.1.10). Catalysed by geranylgeranyl diphosphate synthase, type II: ispA.
3. trans,trans-Farnesyl diphosphate + Isopentenyl diphosphate <=> Geranylgeranyl diphosphate. trans,trans-Farnesyl diphosphate + Isopentenyl diphosphate <=> Diphosphate + Geranylgeranyl diphosphate (R02061, EC 2.5.1.29). Catalysed by geranylgeranyl diphosphate synthase, type II: ispA.

Trehalose biosynthesis, D-glucose-1P => trehalose (module M00565, partly present)
1. D-Glucose 1-phosphate <=> ADP-glucose. ATP + D-Glucose 1-phosphate <=> Diphosphate + ADP-glucose (R00948, EC 2.7.7.27). Catalysed by glucose-1-phosphate adenylyltransferase: glgC (CLOST_0967), glgD (CLOST_0968).
2. ADP-glucose <=> Amylose. ADP-glucose + Amylose <=> ADP + Amylose (R02421, EC 2.4.1.21). Catalysed by starch synthase: glgA (CLOST_0969).
3. Amylose <=> Starch (R02110, EC 2.4.1.18). Catalysed by 1,4-alpha-glucan branching enzyme: GLC (CLOST_1027).
4. Starch <=> Maltodextrin. Reaction R11261. No gene is listed for this step.
5. Maltodextrin <=> 1-alpha-D-[(1->4)-alpha-D-Glucosyl](n-1)-alpha-D-glucopyranoside. Reaction R01824. No gene is listed for this step.
6. 1-alpha-D-[(1->4)-alpha-D-Glucosyl](n-1)-alpha-D-glucopyranoside <=> alpha,alpha-Trehalose. Reaction R11256. No gene is listed for this step.

dTDP-L-Rha biosynthesis, Glc-1P => dTDP-L-Rha (module M00793, partly present)
1. D-Glucose 1-phosphate <=> dTDP-glucose. dTTP + D-Glucose 1-phosphate <=> Diphosphate + dTDP-glucose (R02328, EC 2.7.7.24). Catalysed by glucose-1-phosphate thymidylyltransferase: rmlA (CLOST_0409).
2. dTDP-glucose <=> dTDP-4-oxo-6-deoxy-D-glucose. dTDP-glucose <=> dTDP-4-oxo-6-deoxy-D-glucose + H2O (R06513, EC 4.2.1.46). Catalysed by dTDP-glucose 4,6-dehydratase: rmlB (CLOST_0435).
3. dTDP-4-oxo-6-deoxy-D-glucose <=> dTDP-4-dehydro-beta-L-rhamnose. Reaction R06514. No gene is listed for this step.
4. dTDP-4-dehydro-beta-L-rhamnose <=> dTDP-L-rhamnose. Reaction R02777. No gene is listed for this step.

Further reactions
- Acetyl-CoA <=> Acetoacetyl-CoA. 2 Acetyl-CoA <=> CoA + Acetoacetyl-CoA (R00238, EC 2.3.1.9). Catalysed by acetyl-CoA C-acetyltransferase: atoB (CLOST_1134).
- Uroporphyrinogen III <=> Coproporphyrinogen III. Uroporphyrinogen III <=> Coproporphyrinogen III + 4 CO2 (R03197, EC 4.1.1.37). Catalysed by uroporphyrinogen decarboxylase: CLOST_0078, CLOST_0082, CLOST_0092.
- Glycine <=> L-Serine. 5,10-Methylenetetrahydrofolate + Glycine + H2O <=> Tetrahydrofolate + L-Serine (R00945, EC 2.1.2.1). Catalysed by glycine hydroxymethyltransferase: glyA (CLOST_0418), glyA (CLOST_1296).
- Glycine <=> Ammonia. Glycine + Tetrahydrofolate + NAD+ <=> 5,10-Methylenetetrahydrofolate + Ammonia + CO2 + NADH + H+ (R01221, EC 1.4.1.27). Catalysed by glycine cleavage system P protein (glycine dehydrogenase) subunit 1: gcvPA (CLOST_0428); glycine cleavage system P protein (glycine dehydrogenase) subunit 2: gcvPB (CLOST_0429); dihydrolipoyl dehydrogenase: CLOST_0380, acoL (CLOST_1166); glycine cleavage system T protein (aminomethyltransferase): gcvT (CLOST_0426); glycine cleavage system H protein: gcvH (CLOST_0427), gcvH (CLOST_1172).
- 3,4-Dihydroxy-L-phenylalanine <=> 4,5-seco-Dopa. 3,4-Dihydroxy-L-phenylalanine + Oxygen <=> 4,5-seco-Dopa (R08836, EC 1.13.11.-). Catalysed by 4,5-DOPA dioxygenase extradiol: zupT (CLOST_1090).
- Anthraniloyl-CoA <=> 2-Methylquinolin-4-ol. Anthraniloyl-CoA + 2 Malonyl-CoA <=> 2-Methylquinolin-4-ol + 3 CO2 + 3 CoA (R12049, EC 2.3.1.-). Catalysed by acyl carrier protein: acpP (CLOST_0895), acpP (CLOST_1936).
